MetaCyc:homocysteine and cysteine interconversion in an organism or community that the file does not name
Subsystem of Model Exported from COBRA Toolbox (emilpaulitz/PCM), a genome-scale metabolic model of an organism or community that the file does not name. It holds 4 reactions.

- Homocysteine + Serine + 0.44804 prot_standard => H2O, water + Cystathionine in the chloroplast. L-serine hydro-lyase (adding homocysteine; L-cystathionine-forming) (EC 4.2.1.22), no gene assigned. Evidence and GPR from Uniprot or BRENDA
- H2O, water + Cystathionine + 0.44804 prot_standard => Homocysteine + Serine in the chloroplast. L-serine hydro-lyase (adding homocysteine; L-cystathionine-forming) (reversible) (EC 4.2.1.22), no gene assigned. Evidence and GPR from Uniprot or BRENDA
- Succinate + Cystathionine + 0.44804 prot_standard => Cysteine + O-Succinyl-L-homoserine in the chloroplast. O-succinyl-L-homoserine succinate-lyase (adding cysteine) (reversible) (EC 2.5.1.48), no gene assigned. Imported from aragem model, gpr from Uniprot
- Cysteine + O-Succinyl-L-homoserine + 0.44804 prot_standard => Succinate + Cystathionine in the chloroplast. O-succinyl-L-homoserine succinate-lyase (adding cysteine) (EC 2.5.1.48), no gene assigned. Imported from aragem model, gpr from Uniprot